One subsystem of Model Exported from COBRA Toolbox (gibbslab/GSMs), a genome-scale metabolic model of an organism or community that the file does not name: 9 reactions and 29 genes.
The model file names no subsystems; reactions are grouped by the subsystem or pathway that their identifiers have in BiGG, VMH, KEGG or MetaCyc, so a group may be only a fragment of its pathway.

1. rxn06663
   NADP+ + 1_Alkyl_sn_glycero_3_phosphate <-> H+ + NADPH + O_Alkylglycerone phosphate  (cytosol)

2. Plasmenylethanolamine 2-acylhydrolase
   H2O + O_1_Alk_1_enyl_2_acyl_sn_glycero_3_phosphoethanolamine <-> Carboxylate + 1_(1_Alkenyl)_sn_glycero_3_phosphoethanolamine  (cytosol)
   Genes: 102583349 or (102603740 and 102582532)

3. Plasmanylcholine 2-acylhydrolase
   H2O + 1_Radyl_2_acyl_sn_glycero_3_phosphocholine <-> 1_Organyl_2_lyso_sn_glycero_3_phosphocholine + Carboxylate  (cytosol)
   Genes: 102583349 or (102603740 and 102582532)

4. Acetyl-CoA:1-alkyl-sn-glycero-3-phosphocholine 2-O-acetyltransferase
   Acetyl_CoA + 1_Organyl_2_lyso_sn_glycero_3_phosphocholine <-> CoA + 2_Acetyl_1_alkyl_sn_glycero_3_phosphocholine  (cytosol)
   Genes: (102590874 and 102600970) or (102606352 and 102586748 and 102596518)

5. Acyl-CoA:1-alkyl-sn-glycero-3-phosphocholine O-acyltransferase
   1_Organyl_2_lyso_sn_glycero_3_phosphocholine + Acyl_CoA <-> CoA + 1_Radyl_2_acyl_sn_glycero_3_phosphocholine  (cytosol)
   Genes: 102590874 and 102600970

6. Plasmenylethanolamine ethanolamine phosphohydrolase
   H2O + O_1_Alk_1_enyl_2_acyl_sn_glycero_3_phosphoethanolamine <-> Ethanolamine phosphate + 1_Alkenyl_2_acylglycerol  (cytosol)
   Genes: 102580356 and 102590193 and 102598393

7. rxn07261
   CMP + O_1_Alk_1_enyl_2_acyl_sn_glycero_3_phosphoethanolamine <-> CDP_ethanolamine + 1_Alkenyl_2_acylglycerol  (cytosol)
   Genes: 102602055

8. CDPethanolamine:1-alkyl-2-acylglycerol
   CDP_ethanolamine + 1_Alkyl_2_acylglycerol <-> CMP + 1_Alkyl_2_acylglycerophosphoethanolamine  (cytosol)
   Genes: 102602055

9. rxn07262
   H2O + O_1_Alk_1_enyl_2_acyl_sn_glycero_3_phosphoethanolamine -> Ethanolamine + 2_Acyl_1_(1_alkenyl)_sn_glycero_3_phosphate  (cytosol)
   Genes: (102600156 and 102593473 and 102579042 and 102595135 and 102597975 and 102589082 and 102599532 and 102591861 and 102605359 and 102588687 and 102597936 and 102589221 and 102591907 and 102583483 and 102588987 and 102600860) or 102583511

Subsystem: Ether lipid metabolism